Carotenoid biosynthesis in Rattus norvegicus
Subsystem of Path2Models BMID000000140404, a genome-scale metabolic model of Rattus norvegicus. It holds 1 reaction and 1 gene.
The model assigns no subsystems; reactions are grouped by the KEGG pathway of their KEGG reaction, so a group may be only a fragment of its pathway. Arrows are two-way because the pipeline did not curate directions.

1. farnesyl-diphosphate:farnesyl-diphosphate farnesyltransferase (MNXR59177_i), EC 2.5.1.-, 2.5.1.103, 2.5.1.21, 2.5.1.96
   2 Farnesyl diphosphate <-> diphosphate(3-) + presqualene diphosphate  (intracellular)
   Genes: Fdft1